Terpenoid backbone biosynthesis in Lacticaseibacillus casei UCD174
Subsystem of Lactobacillus casei UCD174 (Tjmoutinho/Lactobacillus), a genome-scale metabolic model of Lacticaseibacillus casei UCD174. It holds 9 reactions and 10 genes.
The model file names no subsystems; reactions are grouped by the subsystem or pathway that their identifiers have in BiGG, VMH, KEGG or MetaCyc, so a group may be only a fragment of its pathway.

reaction | equation | compartment | EC | gene rule | PMID
ATP:(R)-mevalonate 5-phosphotransferase | ATP + Mevalonic acid <-> ADP + H+ + 5-phosphomevalonate | cytosol | 2.7.1.36 | 1051659_._3_._peg_._1637 | -
ATP:(R)-5-phosphomevalonate phosphotransferase | ATP + H+ + 5-phosphomevalonate <-> ADP + 5-diphosphomevalonate | cytosol | 2.7.4.2 | 1051659_._3_._peg_._1149 | -
ATP:(R)-5-diphosphomevalonate carboxy-lyase (adding ATP; isopentenyl-diphosphate-forming) | ATP + 5-diphosphomevalonate -> ADP + Phosphate + CO2 + Isopentenyldiphosphate | cytosol | 4.1.1.33 | 1051659_._3_._peg_._1638 | -
trans,trans-Farnesyl-diphosphate:isopentenyl-diphosphate farnesyltranstransferase | Isopentenyldiphosphate + Farnesyldiphosphate -> PPi + H+ + Geranylgeranyl diphosphate | cytosol | 2.5.1.29 | (1051659_._3_._peg_._2431 or 1051659_._3_._peg_._2601) or 1051659_._3_._peg_._2600 | -
Isopentenyl-diphosphate delta3-delta2-isomerase | Isopentenyldiphosphate <-> DMAPP | cytosol | 5.3.3.2 | 1051659_._3_._peg_._1639 | -
Dimethylallyl-diphosphate:isopentenyl-diphosphate | Isopentenyldiphosphate + DMAPP -> PPi + H+ + Geranyldiphosphate | cytosol | 2.5.1.1 | 1051659_._3_._peg_._1786 | -
Geranyl-diphosphate:isopentenyl-diphosphate geranyltrans-transferase | Isopentenyldiphosphate + Geranyldiphosphate -> PPi + H+ + Farnesyldiphosphate | cytosol | 2.5.1.10 | 1051659_._3_._peg_._1786 or 1051659_._3_._peg_._1786 | -
Undecaprenyl diphosphate synthase | 8 Isopentenyldiphosphate + Farnesyldiphosphate <-> 8 PPi + 8 H+ + Bactoprenyl diphosphate | cytosol | 2.5.1.31 | 1051659_._3_._peg_._1726 | -
(R)-Mevalonate:NAD+ oxidoreductase (CoA-acetylating) | 2 NAD + CoA + Mevalonic acid <-> 2 NADH + 2 H+ + HMG-CoA | cytosol | 1.1.1.88 | 1051659_._3_._peg_._1954 | -

Genes: 1051659_._3_._peg_._2431, 1051659_._3_._peg_._2601, 1051659_._3_._peg_._2600, 1051659_._3_._peg_._1639, 1051659_._3_._peg_._1638, 1051659_._3_._peg_._1637, 1051659_._3_._peg_._1954, 1051659_._3_._peg_._1786, 1051659_._3_._peg_._1149, 1051659_._3_._peg_._1726